# Sulfur cycle - Roseibium algicola
KEGG pathway lagg01320
Organism: Roseibium algicola (Prokaryotes > Bacteria > Alphaproteobacteria > Roseibium)
Projected from a reference pathway through KEGG orthologs, so not all of it need apply to this organism.
Class: Pathway map

Sulfur is one of the six most common chemical elements CHNOPS that constitute living organisms. This map shows a biogeochemical cycle of sulfur compounds and how different microorganisms are responsible for chemical transformations under different environments including atmospheric, hydrospheric and lithospheric environments. Details of chemical reactions and responsible enzymes are shown in map00920 for Sulfur metabolism. Here chemical transformations are represented by KEGG modules, including sulfur reduction from elemental sulfur to hydrogen sulfide by sulfur-reducing bacteria and archaea, sulfide oxidation from hydrogen sulfide to elemental sulfur by sulfur-oxidizing phototrophs, sulfur oxidataion from thiosulfate to sulfate by sulfur-oxidizing chemotrophs, dissimilatory sulfate reduction by sulfate-reducing bacteria and archaea, and assimilatory sulfate reduction by both prokaryotes and eukaryotes excluding animals.

Assimilatory sulfate reduction, sulfate => H2S (module M00176, partly present)
1) Sulfate => Adenylyl sulfate. ATP + Sulfate <=> Diphosphate + Adenylyl sulfate (R00529, EC 2.7.7.4). Catalysed by bifunctional enzyme CysN/CysC: B0E33_03325; sulfate adenylyltransferase subunit 2: B0E33_03330.
2) Adenylyl sulfate => 3'-Phosphoadenylyl sulfate. ATP + Adenylyl sulfate <=> ADP + 3'-Phosphoadenylyl sulfate (R00509, EC 2.7.1.25). Catalysed by bifunctional enzyme CysN/CysC: B0E33_03325.
3) 3'-Phosphoadenylyl sulfate => Sulfite. Thioredoxin + 3'-Phosphoadenylyl sulfate <=> Thioredoxin disulfide + Sulfite + Adenosine 3',5'-bisphosphate (R02021, EC 1.8.4.8). Catalysed by phosphoadenosine phosphosulfate reductase: B0E33_07295.
4) Sulfite => Hydrogen sulfide. Hydrogen sulfide + 3 NADP+ + 3 H2O <=> Sulfite + 3 NADPH + 3 H+ (R00858, EC 1.8.1.2). Catalysed by sulfite reductase (NADPH) hemoprotein beta-component: B0E33_07300.

Further reactions
- Thiosulfate => Sulfate. Thiosulfate + 5 H2O + 8 Ferricytochrome c <=> 2 Sulfate + 8 Ferrocytochrome c + 10 H+ (R10151). Catalysed by L-cysteine S-thiosulfotransferase: B0E33_18055; L-cysteine S-thiosulfotransferase: B0E33_18070; S-sulfosulfanyl-L-cysteine sulfohydrolase: B0E33_18050; sulfane dehydrogenase subunit SoxC: B0E33_18045; sulfur-oxidizing protein SoxY: B0E33_18065; sulfur-oxidizing protein SoxZ: B0E33_18060; S-disulfanyl-L-cysteine oxidoreductase SoxD: B0E33_18040.
- Links S,S-Dimethyl-beta-propiothetin and Acrylic acid + Dimethyl sulfide. S,S-Dimethyl-beta-propiothetin <=> Dimethyl sulfide + Acrylic acid (R02574, EC 4.4.1.3). Catalysed by dimethylpropiothetin dethiomethylase: B0E33_20265.

Modules complete in this genome
- Cysteine biosynthesis, serine => cysteine (M00021)
- Sulfur oxidation, SOX system, thiosulfate => sulfate (M00595)
